A KEGG organism pathway
Organism: Chlamydia trachomatis L2c (Prokaryotes > Bacteria > Chlamydiota > Chlamydia)
Derived from the reference map by orthology, which does not show that the pathway is active here.

## Reaction sequence 1 (genes listed for only part of it)
1. D-Glyceraldehyde 3-phosphate + Pyruvate <=> 1-Deoxy-D-xylulose 5-phosphate. Pyruvate + D-Glyceraldehyde 3-phosphate <=> 1-Deoxy-D-xylulose 5-phosphate + CO2 (R05636, EC 2.2.1.7). Catalysed by 1-deoxy-D-xylulose-5-phosphate synthase: dxs (CTL2C_459).
2. 1-Deoxy-D-xylulose 5-phosphate => 2-C-Methyl-D-erythritol 4-phosphate. 2-C-Methyl-D-erythritol 4-phosphate + NADP+ <=> 1-Deoxy-D-xylulose 5-phosphate + NADPH + H+ (R05688, EC 1.1.1.267). Catalysed by 1-deoxy-D-xylulose-5-phosphate reductoisomerase: dxr (CTL2C_428).
3. 2-C-Methyl-D-erythritol 4-phosphate => 4-(Cytidine 5'-diphospho)-2-C-methyl-D-erythritol. 2-C-Methyl-D-erythritol 4-phosphate + CTP <=> 4-(Cytidine 5'-diphospho)-2-C-methyl-D-erythritol + Diphosphate (R05633, EC 2.7.7.60). Catalysed by 2-C-methyl-D-erythritol 4-phosphate cytidylyltransferase: ispD (CTL2C_384).
4. 4-(Cytidine 5'-diphospho)-2-C-methyl-D-erythritol => 2-Phospho-4-(cytidine 5'-diphospho)-2-C-methyl-D-erythritol. 4-(Cytidine 5'-diphospho)-2-C-methyl-D-erythritol + ATP <=> 2-Phospho-4-(cytidine 5'-diphospho)-2-C-methyl-D-erythritol + ADP (R05634, EC 2.7.1.148). Catalysed by 4-diphosphocytidyl-2-C-methyl-D-erythritol kinase: ispE (CTL2C_488).
5. 2-Phospho-4-(cytidine 5'-diphospho)-2-C-methyl-D-erythritol => 2-C-Methyl-D-erythritol 2,4-cyclodiphosphate. 2-Phospho-4-(cytidine 5'-diphospho)-2-C-methyl-D-erythritol <=> 2-C-Methyl-D-erythritol 2,4-cyclodiphosphate + CMP (R05637, EC 4.6.1.12). Catalysed by 2-C-methyl-D-erythritol 2,4-cyclodiphosphate synthase: ispF (CTL2C_104).
6. 2-C-Methyl-D-erythritol 2,4-cyclodiphosphate => 1-Hydroxy-2-methyl-2-butenyl 4-diphosphate. 2-C-Methyl-D-erythritol 2,4-cyclodiphosphate + 2 Reduced ferredoxin <=> 1-Hydroxy-2-methyl-2-butenyl 4-diphosphate + H2O + 2 Oxidized ferredoxin (R08689, EC 1.17.7.1). Catalysed by (E)-4-hydroxy-3-methylbut-2-enyl-diphosphate synthase: ispG (CTL2C_126). Alternatively: 1-Hydroxy-2-methyl-2-butenyl 4-diphosphate + H2O + Oxidized flavodoxin <=> 2-C-Methyl-D-erythritol 2,4-cyclodiphosphate + Reduced flavodoxin (R10859, EC 1.17.7.3). Catalysed by (E)-4-hydroxy-3-methylbut-2-enyl-diphosphate synthase: ispG.
7. 1-Hydroxy-2-methyl-2-butenyl 4-diphosphate => Isopentenyl diphosphate. 1-Hydroxy-2-methyl-2-butenyl 4-diphosphate + 2 Reduced ferredoxin + 2 H+ <=> Isopentenyl diphosphate + 2 Oxidized ferredoxin + H2O (R05884, EC 1.17.7.4). Catalysed by 4-hydroxy-3-methylbut-2-en-1-yl diphosphate reductase: ispH (CTL2C_598).
8. Isopentenyl diphosphate <=> Dimethylallyl diphosphate. Reaction R01123. No gene is listed for this step.

## Reaction sequence 2
1. Dimethylallyl diphosphate + Isopentenyl diphosphate => Geranyl diphosphate. Dimethylallyl diphosphate + Isopentenyl diphosphate <=> Diphosphate + Geranyl diphosphate (R01658, EC 2.5.1.1). Catalysed by geranylgeranyl diphosphate synthase, type II: CTL2C_644.
2. Geranyl diphosphate + Isopentenyl diphosphate => trans,trans-Farnesyl diphosphate. Geranyl diphosphate + Isopentenyl diphosphate <=> Diphosphate + trans,trans-Farnesyl diphosphate (R02003, EC 2.5.1.10). Catalysed by geranylgeranyl diphosphate synthase, type II: CTL2C_644.
3. trans,trans-Farnesyl diphosphate + Isopentenyl diphosphate => Geranylgeranyl diphosphate. trans,trans-Farnesyl diphosphate + Isopentenyl diphosphate <=> Diphosphate + Geranylgeranyl diphosphate (R02061, EC 2.5.1.29). Catalysed by geranylgeranyl diphosphate synthase, type II: CTL2C_644.

## Further reactions
  trans-Anhydromevalonate 5-phosphate => Isopentenyl phosphate. trans-Anhydromevalonate 5-phosphate <=> Isopentenyl phosphate + CO2 (R12895, EC 4.1.1.126). Catalysed by flavin prenyltransferase: CTL2C_894.
  1-Hydroxy-2-methyl-2-butenyl 4-diphosphate => Dimethylallyl diphosphate. Dimethylallyl diphosphate + 2 Oxidized ferredoxin + H2O <=> 1-Hydroxy-2-methyl-2-butenyl 4-diphosphate + 2 Reduced ferredoxin + 2 H+ (R08210, EC 1.17.7.4). Catalysed by 4-hydroxy-3-methylbut-2-en-1-yl diphosphate reductase: ispH.
  trans,trans-Farnesyl diphosphate => di-trans,poly-cis-Undecaprenyl diphosphate. trans,trans-Farnesyl diphosphate + 8 Isopentenyl diphosphate <=> di-trans,poly-cis-Undecaprenyl diphosphate + 8 Diphosphate (R06447, EC 2.5.1.31). Catalysed by undecaprenyl diphosphate synthase: uppS (CTL2C_934).

This pathway is Terpenoid backbone biosynthesis - Chlamydia trachomatis L2c.
KEGG pathway cto00900
Class: Metabolism > Metabolism of terpenoids and polyketides

Terpenoids, also known as isoprenoids, are a large class of natural products consisting of isoprene (C5) units. There are two biosynthetic pathways, the mevalonate pathway and the non-mevalonate pathway or the MEP/DOXP pathway, for the terpenoid building blocks: isopentenyl diphosphate (IPP) and dimethylallyl diphosphate (DMAPP). The action of prenyltransferases then generates higher-order building blocks: geranyl diphosphate (GPP), farsenyl diphosphate (FPP), and geranylgeranyl diphosphate (GGPP), which are the precursors of monoterpenoids (C10), sesquiterpenoids (C15), and diterpenoids (C20), respectively. Condensation of these building blocks gives rise to the precursors of sterols (C30) and carotenoids (C40). The MEP/DOXP pathway is absent in higher animals and fungi, but in green plants the MEP/DOXP and mevalonate pathways co-exist in separate cellular compartments. The MEP/DOXP pathway, operating in the plastids, is responsible for the formation of essential oil monoterpenes and linalyl acetate, some sesquiterpenes, diterpenes, and carotenoids and phytol. The mevalonate pathway, operating in the cytosol, gives rise to triterpenes, sterols, and most sesquiterpenes.
